Fatty acid synthesis in Blautia hydrogenotrophica DSM 10507
Subsystem of Blautia hydrogenotrophica DSM 10507 (cgj-tang/MAMBO_MCMC_run), a genome-scale metabolic model of Blautia hydrogenotrophica DSM 10507. It holds 55 reactions and 8 genes.
The model file names no subsystems; reactions are grouped by the subsystem or pathway that their identifiers have in BiGG, VMH, KEGG or MetaCyc, so a group may be only a fragment of its pathway.

- 10-methyl-undecanoyl-ACP + H+ + Malonyl-[acyl-carrier protein] → 12-methyl-3-oxo-tridecanoyl-ACP + acyl carrier protein + CO2 in the cytosol. 10-methyl-undecanoyl-ACPmalonyl-[acyl-carrier-protein] C-acyltransferase (decarboxylating) (EC 2.3.1.41), encoded by 0000000.0.peg.1538 [g11] and 0000000.0.peg.695 [g12].
- 12-methyl-3-oxo-tridecanoyl-ACP + H+ + NADPH ⇌ 12-methyl-3-hydroxy-tridecanoyl-ACP + NADP+ in the cytosol. 12-methyl-3-oxo-tridecanoyl-ACPNADP+ oxidoreductase (EC 1.1.1.100), encoded by (0000000.0.peg.1537 [g6] and 0000000.0.peg.1806 [g7]) or (0000000.0.peg.1949 [g8] and 0000000.0.peg.1950 [g9]) or 0000000.0.peg.2645 [g10].
- 12-methyl-3-hydroxy-tridecanoyl-ACP → 12-methyl-trans-tridec-2-enoyl-ACP + H2O in the cytosol. 12-methyl-3-hydroxy-tridecanoyl-ACP hydro-lyase (EC 4.2.1.59), encoded by 0000000.0.peg.1540 [g4].
- 10-methyl-dodecanoyl-ACP + H+ + Malonyl-[acyl-carrier protein] → 12-methyl-3-oxo-tetra-decanoyl-ACP + acyl carrier protein + CO2 in the cytosol. 10-methyl-dodecanoyl-ACPmalonyl-[acyl-carrier-protein] C-acyltransferase (decarboxylating) (EC 2.3.1.41), encoded by 0000000.0.peg.1538 [g11] and 0000000.0.peg.695 [g12].
- 12-methyl-3-oxo-tetra-decanoyl-ACP + H+ + NADPH ⇌ 12-methyl-3-hydroxy-tetra-decanoyl-ACP + NADP+ in the cytosol. 12-methyl-3-oxo-tetra-decanoyl-ACPNADP+ oxidoreductase (EC 1.1.1.100), encoded by (0000000.0.peg.1537 [g6] and 0000000.0.peg.1806 [g7]) or (0000000.0.peg.1949 [g8] and 0000000.0.peg.1950 [g9]) or 0000000.0.peg.2645 [g10].
- 12-methyl-3-hydroxy-tetra-decanoyl-ACP → 12-methyl-trans-tetra-dec-2-enoyl-ACP + H2O in the cytosol. 12-methyl-3-hydroxy-tetra-decanoyl-ACP hydro-lyase (EC 4.2.1.59), encoded by 0000000.0.peg.1540 [g4].
- 11-methyl-dodecanoyl-ACP + H+ + Malonyl-[acyl-carrier protein] → 13-methyl-3-oxo-tetra-decanoyl-ACP + acyl carrier protein + CO2 in the cytosol. 11-methyl-dodecanoyl-ACPmalonyl-[acyl-carrier-protein] C-acyltransferase (decarboxylating) (EC 2.3.1.41), encoded by 0000000.0.peg.1538 [g11] and 0000000.0.peg.695 [g12].
- 13-methyl-3-oxo-tetra-decanoyl-ACP + H+ + NADPH ⇌ 13-methyl-3-hydroxy-tetra-decanoyl-ACP + NADP+ in the cytosol. 13-methyl-3-oxo-tetra-decanoyl-ACPNADP+ oxidoreductase (EC 1.1.1.100), encoded by (0000000.0.peg.1537 [g6] and 0000000.0.peg.1806 [g7]) or (0000000.0.peg.1949 [g8] and 0000000.0.peg.1950 [g9]) or 0000000.0.peg.2645 [g10].
- 13-methyl-3-hydroxy-tetra-decanoyl-ACP → 13-methyl-trans-tetra-dec-2-enoyl-ACP + H2O in the cytosol. 13-methyl-3-hydroxy-tetra-decanoyl-ACP hydro-lyase (EC 4.2.1.59), encoded by 0000000.0.peg.1540 [g4].
- 12-methyl-tridecanoyl-ACP + H+ + Malonyl-[acyl-carrier protein] → 14-methyl-3-oxo-pentadecanoyl-ACP + acyl carrier protein + CO2 in the cytosol. 12-methyl-tridecanoyl-ACPmalonyl-[acyl-carrier-protein] C-acyltransferase (decarboxylating) (EC 2.3.1.41), encoded by 0000000.0.peg.1538 [g11] and 0000000.0.peg.695 [g12].
- 14-methyl-3-oxo-pentadecanoyl-ACP + H+ + NADPH ⇌ 14-methyl-3-hydroxy-pentadecanoyl-ACP + NADP+ in the cytosol. 14-methyl-3-oxo-pentadecanoyl-ACPNADP+ oxidoreductase (EC 1.1.1.100), encoded by (0000000.0.peg.1537 [g6] and 0000000.0.peg.1806 [g7]) or (0000000.0.peg.1949 [g8] and 0000000.0.peg.1950 [g9]) or 0000000.0.peg.2645 [g10].
- 14-methyl-3-hydroxy-pentadecanoyl-ACP → 14-methyl-trans-pentadec-2-enoyl-ACP + H2O in the cytosol. 14-methyl-3-hydroxy-pentadecanoyl-ACP hydro-lyase (EC 4.2.1.59), encoded by 0000000.0.peg.1540 [g4].
- 12-methyl-tetra-decanoyl-ACP + H+ + Malonyl-[acyl-carrier protein] → 14-methyl-3-oxo-hexa-decanoyl-ACP + acyl carrier protein + CO2 in the cytosol. 12-methyl-tetra-decanoyl-ACPmalonyl-[acyl-carrier-protein] C-acyltransferase (decarboxylating) (EC 2.3.1.41), encoded by 0000000.0.peg.1538 [g11] and 0000000.0.peg.695 [g12].
- 14-methyl-3-oxo-hexa-decanoyl-ACP + H+ + NADPH ⇌ 14-methyl-3-hydroxy-hexa-decanoyl-ACP + NADP+ in the cytosol. 14-methyl-3-oxo-hexa-decanoyl-ACPNADP+ oxidoreductase (EC 1.1.1.100), encoded by (0000000.0.peg.1537 [g6] and 0000000.0.peg.1806 [g7]) or (0000000.0.peg.1949 [g8] and 0000000.0.peg.1950 [g9]) or 0000000.0.peg.2645 [g10].
- 14-methyl-3-hydroxy-hexa-decanoyl-ACP → 14-methyl-trans-hexa-dec-2-enoyl-ACP + H2O in the cytosol. 14-methyl-3-hydroxy-hexa-decanoyl-ACP hydro-lyase (EC 4.2.1.59), encoded by 0000000.0.peg.1540 [g4].
- 13-methyl-tetra-decanoyl-ACP + H+ + Malonyl-[acyl-carrier protein] → 15-methyl-3-oxo-hexa-decanoyl-ACP + acyl carrier protein + CO2 in the cytosol. 13-methyl-tetra-decanoyl-ACPmalonyl-[acyl-carrier-protein] C-acyltransferase (decarboxylating) (EC 2.3.1.41), encoded by 0000000.0.peg.1538 [g11] and 0000000.0.peg.695 [g12].
- 15-methyl-3-oxo-hexa-decanoyl-ACP + H+ + NADPH ⇌ 15-methyl-3-hydroxy-hexa-decanoyl-ACP + NADP+ in the cytosol. 15-methyl-3-oxo-hexa-decanoyl-ACPNADP+ oxidoreductase (EC 1.1.1.100), encoded by (0000000.0.peg.1537 [g6] and 0000000.0.peg.1806 [g7]) or (0000000.0.peg.1949 [g8] and 0000000.0.peg.1950 [g9]) or 0000000.0.peg.2645 [g10].
- 15-methyl-3-hydroxy-hexa-decanoyl-ACP → 15-methyl-trans-hexa-dec-2-enoyl-ACP + H2O in the cytosol. 15-methyl-3-hydroxy-hexa-decanoyl-ACP hydro-lyase (EC 4.2.1.59), encoded by 0000000.0.peg.1540 [g4].
- 2-methylpropionyl-ACP,isobutyryl-ACP + H+ + Malonyl-[acyl-carrier protein] → 4-methyl-3-oxo-pentanoyl-ACP + acyl carrier protein + CO2 in the cytosol. 2-methylpropionyl-ACPmalonyl-[acyl-carrier-protein] C-acyltransferase (decarboxylating) (EC 2.3.1.41), encoded by 0000000.0.peg.1538 [g11] and 0000000.0.peg.695 [g12].
- 4-methyl-3-oxo-pentanoyl-ACP + H+ + NADPH ⇌ 4-methyl-3-hydroxy-pentanoyl-ACP + NADP+ in the cytosol. 4-methyl-3-oxo-pentanoyl-ACPNADP+ oxidoreductase (EC 1.1.1.100), encoded by (0000000.0.peg.1537 [g6] and 0000000.0.peg.1806 [g7]) or (0000000.0.peg.1949 [g8] and 0000000.0.peg.1950 [g9]) or 0000000.0.peg.2645 [g10].
- 4-methyl-3-hydroxy-pentanoyl-ACP → 4-methyl-trans-pent-2-enoyl-ACP + H2O in the cytosol. 4-methyl-3-hydroxy-pentanoyl-ACP hydro-lyase (EC 4.2.1.59), encoded by 0000000.0.peg.1540 [g4].
- 3-methylbutanoyl-ACP,isovaleryl-ACP + H+ + Malonyl-[acyl-carrier protein] → 5-methyl-3-oxo-hexanoyl-ACP + acyl carrier protein + CO2 in the cytosol. 3-methylbutanoyl-ACPmalonyl-[acyl-carrier-protein] C-acyltransferase (decarboxylating) (EC 2.3.1.41), encoded by 0000000.0.peg.1538 [g11] and 0000000.0.peg.695 [g12].
- 5-methyl-3-oxo-hexanoyl-ACP + H+ + NADPH ⇌ 5-methyl-3-hydroxy-hexanoyl-ACP + NADP+ in the cytosol. 5-methyl-3-oxo-hexanoyl-ACPNADP+ oxidoreductase (EC 1.1.1.100), encoded by (0000000.0.peg.1537 [g6] and 0000000.0.peg.1806 [g7]) or (0000000.0.peg.1949 [g8] and 0000000.0.peg.1950 [g9]) or 0000000.0.peg.2645 [g10].
- 5-methyl-3-hydroxy-hexanoyl-ACP → 5-methyl-trans-hex-2-enoyl-ACP + H2O in the cytosol. 5-methyl-3-hydroxy-hexanoyl-ACP hydro-lyase (EC 4.2.1.59), encoded by 0000000.0.peg.1540 [g4].
- 2-methylbutanoyl-ACP,2-methylbutyryl-ACP + H+ + Malonyl-[acyl-carrier protein] → 4-methyl-3-oxo-hexanoyl-ACP + acyl carrier protein + CO2 in the cytosol. 4-methyl-3-oxo-hexanoyl-ACPmalonyl-[acyl-carrier-protein] C-acyltransferase (decarboxylating) (EC 2.3.1.41), encoded by 0000000.0.peg.1538 [g11] and 0000000.0.peg.695 [g12].
- 4-methyl-3-oxo-hexanoyl-ACP + H+ + NADPH ⇌ 4-methyl-3-hydroxy-hexanoyl-ACP + NADP+ in the cytosol. 4-methyl-3-oxo-hexanoyl-ACPNADP+ oxidoreductase (EC 1.1.1.100), encoded by (0000000.0.peg.1537 [g6] and 0000000.0.peg.1806 [g7]) or (0000000.0.peg.1949 [g8] and 0000000.0.peg.1950 [g9]) or 0000000.0.peg.2645 [g10].
- 4-methyl-3-hydroxy-hexanoyl-ACP → 4-methyl-trans-hex-2-enoyl-ACP + H2O in the cytosol. 4-methyl-3-hydroxy-hexanoyl-ACP hydro-lyase (EC 4.2.1.59), encoded by 0000000.0.peg.1540 [g4].
- 4-methyl-pentanoyl-ACP + H+ + Malonyl-[acyl-carrier protein] → 6-methyl-3-oxo-heptanoyl-ACP + acyl carrier protein + CO2 in the cytosol. 4-methyl-pentanoyl-ACPmalonyl-[acyl-carrier-protein] C-acyltransferase (decarboxylating) (EC 2.3.1.41), encoded by 0000000.0.peg.1538 [g11] and 0000000.0.peg.695 [g12].
- 6-methyl-3-oxo-heptanoyl-ACP + H+ + NADPH ⇌ 6-methyl-3-hydroxy-heptanoyl-ACP + NADP+ in the cytosol. 6-methyl-3-oxo-heptanoyl-ACPNADP+ oxidoreductase (EC 1.1.1.100), encoded by (0000000.0.peg.1537 [g6] and 0000000.0.peg.1806 [g7]) or (0000000.0.peg.1949 [g8] and 0000000.0.peg.1950 [g9]) or 0000000.0.peg.2645 [g10].
- 6-methyl-3-hydroxy-heptanoyl-ACP → 6-methyl-trans-hept-2-enoyl-ACP + H2O in the cytosol. 6-methyl-3-hydroxy-heptanoyl-ACP hydro-lyase (EC 4.2.1.59), encoded by 0000000.0.peg.1540 [g4].
- 4-methyl-hexanoyl-ACP + H+ + Malonyl-[acyl-carrier protein] → 6-methyl-3-oxo-octanoyl-ACP + acyl carrier protein + CO2 in the cytosol. 4-methyl-hexanoyl-ACPmalonyl-[acyl-carrier-protein] C-acyltransferase (decarboxylating) (EC 2.3.1.41), encoded by 0000000.0.peg.1538 [g11] and 0000000.0.peg.695 [g12].
- 6-methyl-3-oxo-octanoyl-ACP + H+ + NADPH ⇌ 6-methyl-3-hydroxy-octanoyl-ACP + NADP+ in the cytosol. 6-methyl-3-oxo-octanoyl-ACPNADP+ oxidoreductase (EC 1.1.1.100), encoded by (0000000.0.peg.1537 [g6] and 0000000.0.peg.1806 [g7]) or (0000000.0.peg.1949 [g8] and 0000000.0.peg.1950 [g9]) or 0000000.0.peg.2645 [g10].
- 6-methyl-3-hydroxy-octanoyl-ACP → 6-methyl-trans-oct-2-enoyl-ACP + H2O in the cytosol. 6-methyl-3-hydroxy-octanoyl-ACP hydro-lyase (EC 4.2.1.59), encoded by 0000000.0.peg.1540 [g4].
- 5-methyl-hexanoyl-ACP + H+ + Malonyl-[acyl-carrier protein] → 7-methyl-3-oxo-octanoyl-ACP + acyl carrier protein + CO2 in the cytosol. 5-methyl-hexanoyl-ACPmalonyl-[acyl-carrier-protein] C-acyltransferase (decarboxylating) (EC 2.3.1.41), encoded by 0000000.0.peg.1538 [g11] and 0000000.0.peg.695 [g12].
- 7-methyl-3-oxo-octanoyl-ACP + H+ + NADPH ⇌ 7-methyl-3-hydroxy-octanoyl-ACP + NADP+ in the cytosol. 7-methyl-3-oxo-octanoyl-ACPNADP+ oxidoreductase (EC 1.1.1.100), encoded by (0000000.0.peg.1537 [g6] and 0000000.0.peg.1806 [g7]) or (0000000.0.peg.1949 [g8] and 0000000.0.peg.1950 [g9]) or 0000000.0.peg.2645 [g10].
- 7-methyl-3-hydroxy-octanoyl-ACP → 7-methyl-trans-oct-2-enoyl-ACP + H2O in the cytosol. 7-methyl-3-hydroxy-octanoyl-ACP hydro-lyase (EC 4.2.1.59), encoded by 0000000.0.peg.1540 [g4].
- 6-methyl-heptanoyl-ACP + H+ + Malonyl-[acyl-carrier protein] → 8-methyl-3-oxo-nonanoyl-ACP + acyl carrier protein + CO2 in the cytosol. 6-methyl-heptanoyl-ACPmalonyl-[acyl-carrier-protein] C-acyltransferase (decarboxylating) (EC 2.3.1.41), encoded by 0000000.0.peg.1538 [g11] and 0000000.0.peg.695 [g12].
- 8-methyl-3-oxo-nonanoyl-ACP + H+ + NADPH ⇌ 8-methyl-3-hydroxy-nonanoyl-ACP + NADP+ in the cytosol. 8-methyl-3-oxo-nonanoyl-ACPNADP+ oxidoreductase (EC 1.1.1.100), encoded by (0000000.0.peg.1537 [g6] and 0000000.0.peg.1806 [g7]) or (0000000.0.peg.1949 [g8] and 0000000.0.peg.1950 [g9]) or 0000000.0.peg.2645 [g10].
- 8-methyl-3-hydroxy-nonanoyl-ACP → 8-methyl-trans-non-2-enoyl-ACP + H2O in the cytosol. 8-methyl-3-hydroxy-nonanoyl-ACP hydro-lyase (EC 4.2.1.59), encoded by 0000000.0.peg.1540 [g4].
- 6-methyl-octanoyl-ACP + H+ + Malonyl-[acyl-carrier protein] → 8-methyl-3-oxo-decanoyl-ACP + acyl carrier protein + CO2 in the cytosol. 6-methyl-octanoyl-ACPmalonyl-[acyl-carrier-protein] C-acyltransferase (decarboxylating) (EC 2.3.1.41), encoded by 0000000.0.peg.1538 [g11] and 0000000.0.peg.695 [g12].
- 8-methyl-3-oxo-decanoyl-ACP + H+ + NADPH ⇌ 8-methyl-3-hydroxy-decanoyl-ACP + NADP+ in the cytosol. 8-methyl-3-oxo-decanoyl-ACPNADP+ oxidoreductase (EC 1.1.1.100), encoded by (0000000.0.peg.1537 [g6] and 0000000.0.peg.1806 [g7]) or (0000000.0.peg.1949 [g8] and 0000000.0.peg.1950 [g9]) or 0000000.0.peg.2645 [g10].
- 8-methyl-3-hydroxy-decanoyl-ACP → 8-methyl-trans-dec-2-enoyl-ACP + H2O in the cytosol. 8-methyl-3-hydroxy-decanoyl-ACP hydro-lyase (EC 4.2.1.59), encoded by 0000000.0.peg.1540 [g4].
- 7-methyl-octanoyl-ACP + H+ + Malonyl-[acyl-carrier protein] → 9-methyl-3-oxo-decanoyl-ACP + acyl carrier protein + CO2 in the cytosol. 7-methyl-octanoyl-ACPmalonyl-[acyl-carrier-protein] C-acyltransferase (decarboxylating) (EC 2.3.1.41), encoded by 0000000.0.peg.1538 [g11] and 0000000.0.peg.695 [g12].
- 9-methyl-3-oxo-decanoyl-ACP + H+ + NADPH ⇌ 9-methyl-3-hydroxy-decanoyl-ACP + NADP+ in the cytosol. 9-methyl-3-oxo-decanoyl-ACPNADP+ oxidoreductase (EC 1.1.1.100), encoded by (0000000.0.peg.1537 [g6] and 0000000.0.peg.1806 [g7]) or (0000000.0.peg.1949 [g8] and 0000000.0.peg.1950 [g9]) or 0000000.0.peg.2645 [g10].
- 9-methyl-3-hydroxy-decanoyl-ACP → 9-methyl-trans-dec-2-enoyl-ACP + H2O in the cytosol. 9-methyl-3-hydroxy-decanoyl-ACP hydro-lyase (EC 4.2.1.59), encoded by 0000000.0.peg.1540 [g4].
- 8-methyl-decanoyl-ACP + H+ + Malonyl-[acyl-carrier protein] → 10-methyl-3-oxo-dodecanoyl-ACP + acyl carrier protein + CO2 in the cytosol. 8-methyl-decanoyl-ACPmalonyl-[acyl-carrier-protein] C-acyltransferase (decarboxylating) (EC 2.3.1.41), encoded by 0000000.0.peg.1538 [g11] and 0000000.0.peg.695 [g12].
- 10-methyl-3-oxo-dodecanoyl-ACP + H+ + NADPH ⇌ 10-methyl-3-hydroxy-dodecanoyl-ACP + NADP+ in the cytosol. 10-methyl-3-oxo-dodecanoyl-ACPNADP+ oxidoreductase (EC 1.1.1.100), encoded by (0000000.0.peg.1537 [g6] and 0000000.0.peg.1806 [g7]) or (0000000.0.peg.1949 [g8] and 0000000.0.peg.1950 [g9]) or 0000000.0.peg.2645 [g10].
- 10-methyl-3-hydroxy-dodecanoyl-ACP → 10-methyl-trans-dodec-2-enoyl-ACP + H2O in the cytosol. 10-methyl-3-hydroxy-dodecanoyl-ACP hydro-lyase (EC 4.2.1.59), encoded by 0000000.0.peg.1540 [g4].
- 8-methyl-nonanoyl-ACP + H+ + Malonyl-[acyl-carrier protein] → 10-methyl-3-oxo-undecanoyl-ACP + acyl carrier protein + CO2 in the cytosol. 8-methyl-nonanoyl-ACPmalonyl-[acyl-carrier-protein] C-acyltransferase (decarboxylating) (EC 2.3.1.41), encoded by 0000000.0.peg.1538 [g11] and 0000000.0.peg.695 [g12].
- 10-methyl-3-oxo-undecanoyl-ACP + H+ + NADPH ⇌ 10-methyl-3-hydroxy-undecanoyl-ACP + NADP+ in the cytosol. 10-methyl-3-oxo-undecanoyl-ACPNADP+ oxidoreductase (EC 1.1.1.100), encoded by (0000000.0.peg.1537 [g6] and 0000000.0.peg.1806 [g7]) or (0000000.0.peg.1949 [g8] and 0000000.0.peg.1950 [g9]) or 0000000.0.peg.2645 [g10].
- 10-methyl-3-hydroxy-undecanoyl-ACP → 10-methyl-trans-undec-2-enoyl-ACP + H2O in the cytosol. 10-methyl-3-hydroxy-undecanoyl-ACP hydro-lyase (EC 4.2.1.59), encoded by 0000000.0.peg.1540 [g4].
- 9-methyl-decanoyl-ACP + H+ + Malonyl-[acyl-carrier protein] → 11-methyl-3-oxo-dodecanoyl-ACP + acyl carrier protein + CO2 in the cytosol. 9-methyl-decanoyl-ACPmalonyl-[acyl-carrier-protein] C-acyltransferase (decarboxylating) (EC 2.3.1.41), encoded by 0000000.0.peg.1538 [g11] and 0000000.0.peg.695 [g12].
- 11-methyl-3-oxo-dodecanoyl-ACP + H+ + NADPH ⇌ 11-methyl-3-hydroxy-dodecanoyl-ACP + NADP+ in the cytosol. 11-methyl-3-oxo-dodecanoyl-ACPNADP+ oxidoreductase (EC 1.1.1.100), encoded by (0000000.0.peg.1537 [g6] and 0000000.0.peg.1806 [g7]) or (0000000.0.peg.1949 [g8] and 0000000.0.peg.1950 [g9]) or 0000000.0.peg.2645 [g10].
- 11-methyl-3-hydroxy-dodecanoyl-ACP → 11-methyl-trans-dodec-2-enoyl-ACP + H2O in the cytosol. 11-methyl-3-hydroxy-dodecanoyl-ACP hydro-lyase (EC 4.2.1.59), encoded by 0000000.0.peg.1540 [g4].
- 2 H+ + Malonyl-[acyl-carrier protein] + Myristoyl-ACP (n-C14:0ACP) + NADPH → R-3-hydroxypalmitoyl-[acyl-carrier protein] + acyl carrier protein + CO2 + NADP+ in the cytosol. 3-hydroxy-palmetoyl-ACP synthesis (EC 2.3.1.41), no gene assigned.

Genes: 0000000.0.peg.1540, 0000000.0.peg.1537, 0000000.0.peg.1806, 0000000.0.peg.1949, 0000000.0.peg.1950, 0000000.0.peg.2645, 0000000.0.peg.1538, 0000000.0.peg.695